One subsystem of 585528.11 (emmamglass/Gardnerella_Pangenome), a genome-scale metabolic model of Gardnerella vaginalis ATCC 14018 = JCM 11026: 4 reactions and 3 genes.
The model file names no subsystems; reactions are grouped by the subsystem or pathway that their identifiers have in BiGG, VMH, KEGG or MetaCyc, so a group may be only a fragment of its pathway.
Identifiers like gvg:HMPREF0421_20346 are KEGG genes, often of other species, which seem to stand in for this genome's matching genes.

1. ATP:riboflavin 5'-phosphotransferase, EC 2.7.1.26
   Riboflavin + ATP ⇌ ADP + FMN  (cytosol)
   Genes: gvg:HMPREF0421_20346 or sbr:SY1_23010

2. ATP:FMN adenylyltransferase, EC 2.7.7.2
   ATP + FMN → FAD + PPi  (cytosol)
   Genes: gvg:HMPREF0421_20346 or sbr:SY1_23010

3. 5-amino-6-(5-phosphoribitylamino)uracil phosphatase, EC 3.1.3.-, 3.1.3.104
   5-Amino-6--5-phosphoribitylaminouracil + H2O → 4--1-D-Ribitylamino-5-aminouracil + Phosphate  (cytosol)
   Genes: clt:CM240_0372

4. FAD nucleotidohydrolase, EC 3.6.1.18, 3.6.1.9
   FAD + H2O → FMN + AMP + 2 H+  (cytosol)

Genes: gvg:HMPREF0421_20346, sbr:SY1_23010, clt:CM240_0372

Subsystem: Riboflavin metabolism